Arnold2014_WT_cold_Loopless_100140 (HAHerrmann/FluxSamplingCol0Fum2): sulfur assimilation
Organism: Arabidopsis thaliana
4 reactions and 11 genes.

1. ATP sulfurylase (ATPSL_h), EC 2.7.7.4
   Sulfate + Adenosine triphosphate → Diphosphate, Pyrophosphate + Adenosine 5-phosphosulfate  (chloroplast)
   Genes: 4*(APS1 or APS2 or APS3 or APS4) Closed in the default model.

2. APS reductase (APSR_h), EC 1.8.4.9
   Adenosine 5-phosphosulfate + 2 Glutathione → Sulfite + Glutathione disulfide + H+, proton + Adenosine 5-phosphate  (chloroplast)
   Genes: APR1 or APR2 or APR3 Closed in the default model.

3. GSSG reductase (GSSGR_h), EC 1.8.1.7
   Nicotinamide adenine dinucleotide phosphate - reduced + H+, proton + Glutathione disulfide → Nicotinamide adenine dinucleotide phosphate + 2 Glutathione  (chloroplast)
   Genes: 2*(GR) Closed in the default model.

4. SO3 reductase (SO3R_h), EC 1.8.7.1
   Sulfite + 7 H+, proton + 3 Reduced ferredoxin → 3 H2O, water + Hydrogen sulfide + 3 Oxidized ferredoxin  (chloroplast)
   Genes: SIR Closed in the default model.

Genes: 4*, APS1, APS2, APS3, APS4, APR1, APR2, APR3, 2*, GR, SIR